O-glycan degradation in Salmonella enterica subsp enterica serovar Enteritidis str 640631
Subsystem of AGORA2 Salmonella enterica subsp enterica serovar Enteritidis str 640631, a genome-scale metabolic model of Salmonella enterica subsp enterica serovar Enteritidis str 640631, version 2.01. It holds 5 reactions and 4 genes.

- CMP-N-acetyl-beta-neuraminate(2-) + ganglioside GM1 <-> CMP + GD1b + H+ in the cytosol. GD1b synthase, encoded by SEEE0631_RS40835 or WP_000348077.1.
- N-Acetyl-D-galactosaminyl-1,4-beta-N-acetylneuraminyl-2,3-alpha-D- galactosyl-1,4-beta-D-glucosylceramide + CMP-N-acetyl-beta-neuraminate(2-) <-> CMP + GD2 + H+ in the cytosol. GD2 synthase, encoded by SEEE0631_RS40835 or WP_000348077.1.
- CMP-N-acetyl-beta-neuraminate(2-) + GT1a <-> CMP + GQ1 + H+ in the cytosol. GQ1 synthase, encoded by SEEE0631_RS40835 or WP_000348077.1.
- CMP-N-acetyl-beta-neuraminate(2-) + N-acetylneuraminosyl-D-galactosyl-N-acetyl-D-galactosaminyl-(N-acetylneuraminosyl)-D-galactosyl-D-glucosylceramide dianion <-> CMP + GT1b + H+ in the cytosol. GT1b synthase, encoded by WP_000348077.1 or SEEE0631_RS40835.
- GT1b + H2O -> N-acetylneuraminate + GD1b in the cytosol. Sialidase, Cytosol (Neu2), encoded by WP_000871548.1 or SEEE0631_RS39480.

Genes: SEEE0631_RS40835, WP_000348077.1, WP_000871548.1, SEEE0631_RS39480